Lactobacillus paracasei subsp. paracasei Lpp219 (Tjmoutinho/Lactobacillus): Porphyrin and chlorophyll metabolism
Organism: Lacticaseibacillus paracasei subsp. paracasei Lpp219
14 reactions and 3 genes.
The model file names no subsystems; reactions are grouped by the subsystem or pathway that their identifiers have in BiGG, VMH, KEGG or MetaCyc, so a group may be only a fragment of its pathway.

1. L-Glutamate:tRNA(Glu) ligase (AMP-forming) (rxn06937_c), EC 6.1.1.17, 6.1.1.24
   ATP + L-Glutamate + tRNA-Glu => PPi + AMP + H+ + L-Glutamyl-tRNA-Glu  (cytosol)
   Genes: 1256196_._3_._peg_._2199

2. Coproporphyrinogen:oxygen oxidoreductase(decarboxylating) (rxn02303_c), EC 1.3.3.3
   O2 + 2 H+ + CoproporphyrinogenIII <=> 2 H2O + 2 CO2 + ProtoporphyrinogenIX  (cytosol)
   Genes: 1256196_._3_._peg_._1592

3. protoheme ferro-lyase (protoporphyrin-forming) (rxn00224_c), EC 4.99.1.1
   Protoporphyrin + Fe2+ <=> Heme + 2 H+  (cytosol)
   Genes: 1256196_._3_._peg_._1337

4. Protoporphyrinogen-IX:oxygen oxidoreductase (rxn02304_c), EC 1.3.3.4
   6 H2O + 2 Protoporphyrin => 3 O2 + 2 ProtoporphyrinogenIX  (cytosol)

5. Nicotinate-nucleotide:dimethylbenzimidazole phospho-D-ribosyltransferase (rxn02897_c), EC 2.4.2.21
   Nicotinate ribonucleotide + Dimethylbenzimidazole => H+ + Niacin + alpha-Ribazole 5'-phosphate  (cytosol)

6. alpha-ribazole 5-phosphate phosphatase (rxn03150_c), EC 3.1.3.73
   H2O + alpha-Ribazole 5'-phosphate => Phosphate + alpha-Ribazole  (cytosol)

7. Adenosylcobalamin 5'-phosphate synthase (rxn03538_c), EC 2.7.8.26
   alpha-Ribazole + Adenosylcobinamide-GDP => H+ + GMP + Calomide  (cytosol)

8. ATP:cobinamide Cobeta-adenosyltransferase (rxn05029_c), EC 2.5.1.17
   ATP + H+ + Cobinamide => Triphosphate + Adenosyl cobinamide  (cytosol)

9. rxn04413 (rxn04413_c), EC 2.7.1.156
   GTP + Adenosyl cobinamide => GDP + H+ + Adenosyl cobinamide phosphate  (cytosol)

10. Adenosyl cobinamide phosphate guanyltransferase (rxn03537_c), EC 2.7.7.62
   GTP + Adenosyl cobinamide phosphate => PPi + H+ + Adenosylcobinamide-GDP  (cytosol)

11. Uroporphyrinogen-III carboxy-lyase (rxn02288_c), EC 4.1.1.37
   4 CO2 + CoproporphyrinogenIII => 4 H+ + UroporphyrinogenIII  (cytosol)

12. S-Adenosyl-L-methionine:uroporphyrin-III C-methyltransferase (rxn02287_c), EC 2.1.1.107
   2 S-Adenosyl-L-methionine + UroporphyrinogenIII => 2 S-Adenosyl-homocysteine + H+ + Precorrin 2  (cytosol)

13. S-Adenosyl-L-methionine:uroporphyrin-III C-methyltransferase (rxn02774_c), EC 1.3.1.76
   NAD + Precorrin 2 => NADH + 2 H+ + Sirohydrochlorin  (cytosol)

14. S-Adenosyl-L-methionine:uroporphyrin-III C-methyltransferase (rxn02056_c), EC 4.99.1.4
   Sirohydrochlorin + Fe2+ => 2 H+ + Siroheme  (cytosol)